Peptide metabolism in Acinetobacter baumannii ABNIH18
Subsystem of AGORA2 Acinetobacter baumannii ABNIH18, a genome-scale metabolic model of Acinetobacter baumannii ABNIH18, version 2.01. It holds 18 reactions and 6 genes.

1. Hydrolysis of L-alanyl-L-aspartate (ALAASP1c), EC 3.4.11.23
   L-alanyl-L-aspartate + H2O ⇌ L-alanine + L-aspartate  (cytosol)
   Genes: (ABNIH18_RS20845 or ABNIH18_RS37135) or ABNIH18_RS28270 or (ABNIH18_RS33770 or ABNIH18_RS33870) or ABNIH18_RS21110

2. Hydrolysis of L-alanyl-L-glutamine (ALAGLN1c), EC 3.4.11.23
   L-alanyl-L-glutamine + H2O ⇌ L-alanine + L-glutamine  (cytosol)
   Genes: (ABNIH18_RS37135 or ABNIH18_RS20845) or ABNIH18_RS28270 or (ABNIH18_RS33770 or ABNIH18_RS33870) or ABNIH18_RS21110

3. Hydrolysis of L-alanyl-L-glutamate (ALAGLU1c), EC 3.4.11.23
   L-alanyl-L-glutamate + H2O ⇌ L-alanine + L-glutamate  (cytosol)
   Genes: (ABNIH18_RS37135 or ABNIH18_RS20845) or ABNIH18_RS28270 or (ABNIH18_RS33870 or ABNIH18_RS33770) or ABNIH18_RS21110

4. Hydrolysis of L-alanylglycine (ALAGLY1c), EC 3.4.11.23
   L-alanylglycine + H2O ⇌ L-alanine + Glycine  (cytosol)
   Genes: (ABNIH18_RS20845 or ABNIH18_RS37135) or ABNIH18_RS28270 or (ABNIH18_RS33770 or ABNIH18_RS33870) or ABNIH18_RS21110

5. Hydrolysis of L-alanyl-L-histidine (ALAHIS1c), EC 3.4.11.23
   L-alanyl-L-histidine + H2O ⇌ L-alanine + L-histidine  (cytosol)
   Genes: (ABNIH18_RS37135 or ABNIH18_RS20845) or ABNIH18_RS28270 or (ABNIH18_RS33870 or ABNIH18_RS33770) or ABNIH18_RS21110

6. Hydrolysis of L-alanyl-L-leucine (ALALEU1c), EC 3.4.11.23
   L-alanyl-L-leucine + H2O ⇌ L-alanine + L-leucine  (cytosol)
   Genes: (ABNIH18_RS37135 or ABNIH18_RS20845) or ABNIH18_RS28270 or (ABNIH18_RS33870 or ABNIH18_RS33770) or ABNIH18_RS21110

7. Hydrolysis of L-alanyl-L-threonine (ALATHR1c), EC 3.4.11.23
   L-alanyl-L-threonine + H2O ⇌ L-alanine + L-threonine  (cytosol)
   Genes: (ABNIH18_RS37135 or ABNIH18_RS20845) or ABNIH18_RS28270 or (ABNIH18_RS33870 or ABNIH18_RS33770) or ABNIH18_RS21110

8. Hydrolysis of L-methionyl-L-alanine (METALA1c), EC 3.4.11.23
   H2O + L-methionyl-L-alanine ⇌ L-alanine + L-methionine  (cytosol)
   Genes: (ABNIH18_RS37135 or ABNIH18_RS20845) or ABNIH18_RS28270 or (ABNIH18_RS33870 or ABNIH18_RS33770) or ABNIH18_RS21110

9. Hydrolysis of Glycyl-L-methionine (GLYMET1c), EC 3.4.11.23
   Glycyl-L-methionine + H2O ⇌ Glycine + L-methionine  (cytosol)
   Genes: (ABNIH18_RS20845 or ABNIH18_RS37135) or ABNIH18_RS28270 or (ABNIH18_RS33770 or ABNIH18_RS33870) or ABNIH18_RS21110

10. Hydrolysis of Glycyl-L-asparagine (GLYASN1c), EC 3.4.11.23
   Glycyl-L-asparagine + H2O ⇌ L-asparagine + Glycine  (cytosol)
   Genes: (ABNIH18_RS37135 or ABNIH18_RS20845) or ABNIH18_RS28270 or (ABNIH18_RS33870 or ABNIH18_RS33770) or ABNIH18_RS21110

11. Hydrolysis of Glycyl-L-aspartate (GLYASP1c), EC 3.4.11.23
   Glycyl-L-aspartate + H2O ⇌ L-aspartate + Glycine  (cytosol)
   Genes: (ABNIH18_RS20845 or ABNIH18_RS37135) or ABNIH18_RS28270 or (ABNIH18_RS33870 or ABNIH18_RS33770) or ABNIH18_RS21110

12. Hydrolysis of Glycyl-L-glutamine (GLYGLN1c), EC 3.4.11.23
   Glycyl-L-glutamine + H2O ⇌ L-glutamine + Glycine  (cytosol)
   Genes: (ABNIH18_RS37135 or ABNIH18_RS20845) or ABNIH18_RS28270 or (ABNIH18_RS33870 or ABNIH18_RS33770) or ABNIH18_RS21110

13. Hydrolysis of Glycyl-L-glutamate (GLYGLU1c), EC 3.4.11.23
   Glycyl-L-glutamate + H2O ⇌ L-glutamate + Glycine  (cytosol)
   Genes: (ABNIH18_RS37135 or ABNIH18_RS20845) or ABNIH18_RS28270 or (ABNIH18_RS33770 or ABNIH18_RS33870) or ABNIH18_RS21110

14. Hydrolysis of Glycylleucine (GLYLEUHYDROc), EC 3.4.11.2
   Glycylleucine + H2O ⇌ Glycine + L-leucine  (cytosol)
   Genes: (ABNIH18_RS37135 or ABNIH18_RS20845) or ABNIH18_RS28270 or (ABNIH18_RS33770 or ABNIH18_RS33870) or ABNIH18_RS21110

15. Hydrolysis of Glycylphenylalanine (GLYPHEHYc), EC 3.4.11.2
   Glycylphenylalanine + H2O ⇌ Glycine + L-phenylalanine  (cytosol)
   Genes: (ABNIH18_RS20845 or ABNIH18_RS37135) or ABNIH18_RS28270 or (ABNIH18_RS33870 or ABNIH18_RS33770) or ABNIH18_RS21110

16. Hydrolysis of Prolylglycine (GLYPROPRO1c), EC 3.4.13.18
   Glycylproline + H2O ⇌ Glycine + L-proline  (cytosol)
   Genes: (ABNIH18_RS20845 or ABNIH18_RS37135) or ABNIH18_RS28270 or (ABNIH18_RS33770 or ABNIH18_RS33870) or ABNIH18_RS21110

17. Hydrolysis of Glycyl-L-tyrosine (GLYTYR1c), EC 3.4.11.23
   Glycyl-L-tyrosine + H2O ⇌ Glycine + L-tyrosine  (cytosol)
   Genes: (ABNIH18_RS20845 or ABNIH18_RS37135) or ABNIH18_RS28270 or (ABNIH18_RS33770 or ABNIH18_RS33870) or ABNIH18_RS21110

18. Gly-Cys aminopeptidase (AMPTASEGC)
   Gly-Cys + H2O → L-cysteine + Glycine  (cytosol)
   Genes: (ABNIH18_RS37135 or ABNIH18_RS20845) or ABNIH18_RS28270 or (ABNIH18_RS33770 or ABNIH18_RS33870) or ABNIH18_RS21110

Genes: ABNIH18_RS20845, ABNIH18_RS37135, ABNIH18_RS28270, ABNIH18_RS33770, ABNIH18_RS33870, ABNIH18_RS21110